Propanoate metabolism in Arabidopsis thaliana
Subsystem of model (SysBioInra/RBApy), a genome-scale metabolic model of Arabidopsis thaliana. It holds 15 reactions and 22 genes.

- S-Adenosyl-L-methionine -> 1-Aminocyclopropane-1-carboxylate + 5'-Methylthioadenosine in the cytosol. 1-aminocyclopropane-1-carboxylate synthase 2 / ACC synthase 2 (ACS2) (ACC1) (EC 4.4.1.14), encoded by ACS4 or ACS9 or ACS1 or ACS8 or ACS5.
- 2 Acetyl-CoA <-> CoA_m + Acetoacetyl-CoA in the mitochondrion. acetyl-CoA C-acyltransferase, putative / 3-ketoacyl-CoA thiolase, putative (EC 2.3.1.9), encoded by ACAT2.
- 2 Acetyl-CoA <-> CoA + Acetoacetyl-CoA in the plastid. acetyl-CoA C-acyltransferase, putative / 3-ketoacyl-CoA thiolase, putative (EC 2.3.1.9), encoded by ACAT2.
- 2 Acetyl-CoA <-> CoA_x + Acetoacetyl-CoA in the peroxisome. acetyl-CoA C-acyltransferase, putative / 3-ketoacyl-CoA thiolase, putative (EC 2.3.1.9), encoded by ACAT2.
- ATP_p + Acetyl-CoA + HCO3- -> ADP_p + Orthophosphate_p + Malonyl-CoA in the plastid. acetyl-CoA carboxylase 1 (ACC1) (EC 6.4.1.2), encoded by ACC1 or CAC3.
- 2-Hydroxybutanoic acid + NAD+ -> 2-Oxobutanoate + NADH + H+_c in the cytosol. L-lactate dehydrogenase, putative (EC 1.1.1.27), encoded by AT4G17260.
- ATP_c + Propanoate <-> Pyrophosphate_c + Propinol adenylate in the cytosol. acetyl-CoA synthetase (acetate-CoA ligase), putative (EC 6.2.1.17), no gene assigned.
- Propinol adenylate + CoA_c <-> AMP_c + Propanoyl-CoA in the cytosol. acetyl-CoA synthetase (acetate-CoA ligase), putative (EC 6.2.1.17), no gene assigned.
- Electron-transferring flavoprotein + Propanoyl-CoA <-> Reduced electron-transferring flavoprotein + Propenoyl-CoA in the cytosol. acyl-CoA dehydrogenase-related (EC 1.3.99.3), encoded by IBR3.
- 3-Hydroxypropionyl-CoA <-> Propenoyl-CoA + H2O_c in the cytosol. enoyl-CoA hydratase/isomerase family protein (EC 4.2.1.17), encoded by MFP2 or ECHIA or AT4G16800 or AIM1.
- 2-Propyn-1-al + NAD+ + H2O_c -> Propynoate + NADH in the cytosol. aldehyde dehydrogenase, mitochondrial (ALDH3) (EC 1.2.1.3), encoded by ALDH2B7 or ALDH7B4 or ALDH2B4 or ALDH3I1.
- Malonyl-CoA -> Acetyl-CoA + CO2_c in the cytosol. malonyl-CoA decarboxylase family protein (EC 4.1.1.9), no gene assigned.
- 2 Acetyl-CoA <-> CoA_c + Acetoacetyl-CoA in the cytosol. acetyl-CoA C-acyltransferase, putative / 3-ketoacyl-CoA thiolase, putative (EC 2.3.1.16, 2.3.1.9), encoded by PKT4 or PKT3 or ACAT2 or KAT5.
- (S)-Methylmalonate semialdehyde + CoA_c + NAD+ -> Propanoyl-CoA + CO2_c + NADH + H+_c in the cytosol. methylmalonate-semialdehyde dehydrogenase, putative (EC 1.2.1.27), encoded by ALDH6B2.
- ATP_c + Acetyl-CoA + HCO3- -> ADP_c + Orthophosphate_c + Malonyl-CoA in the cytosol. acetyl-CoA carboxylase 1 (ACC1) (EC 6.4.1.2), encoded by ACC1 or CAC3.

Genes: ACS4, ACS9, ACS1, ACS8, ACS5, PKT4, PKT3, ACAT2, KAT5, ACC1, CAC3, ALDH6B2, AT4G17260, ALDH2B7, ALDH7B4, ALDH2B4, ALDH3I1, MFP2, ECHIA, AT4G16800, AIM1, IBR3